One subsystem of 1403335.5 (emmamglass/PATHGENN), a genome-scale metabolic model of Porphyromonas gingivalis 381: 62 reactions and 53 genes.
The model file names no subsystems; reactions are grouped by the subsystem or pathway that their identifiers have in BiGG, VMH, KEGG or MetaCyc, so a group may be only a fragment of its pathway.
Gene identifiers with a prefix, such as erb:A4V01_17815, appear to be sequence matches in KEGG and can belong to other species.

1. 2'-Deoxyguanosine 5'-diphosphate:oxidized-thioredoxin, EC 1.17.4.1
   GDP + trdrd ⇌ dGDP + H2O + trdox  (cytosol)
   Genes: erb:A4V01_17815 or pgn:PGN_1226

2. Dgmp Phosphotransferase, EC 2.7.4.12, 2.7.4.8
   ATP + H+ + dGMP ⇌ ADP + dGDP  (cytosol)
   Genes: pgn:PGN_1460

3. 2'-Deoxyadenosine 5'-diphosphate:oxidized-thioredoxin, EC 1.17.4.1
   ADP + trdrd ⇌ dADP + H2O + trdox  (cytosol)
   Genes: erb:A4V01_17815 or pgn:PGN_1226

4. Atp:Damp Phosphotransferase, EC 2.7.4.11, 2.7.4.3
   ATP + H+ + dAMP ⇌ ADP + dADP  (cytosol)
   Genes: pgn:PGN_0814

5. Sulfate Adenylyltransferase, EC 2.7.7.4
   PPi + APS → Sulfate + ATP  (cytosol)
   Genes: bju:BJ6T_83700 or noa:BKM31_10935 or nde:NIDE0411 or psey:GU243_10370 or cad:Curi_c25190 or asz:ASN_3690

6. Adenylylsulfate Kinase, EC 2.7.1.25
   ATP + APS ⇌ ADP + 3-phosphoadenylylsulfate + H+  (cytosol)
   Genes: bju:BJ6T_83700 or noa:BKM31_10935 or nde:NIDE0411 or cad:Curi_c25190 or asz:ASN_3690

7. Bis(5'-Adenosyl)-Triphosphatase, EC 3.6.1.29
   ApppA + H2O → ADP + AMP + H+  (cytosol)
   Genes: kba:A0U89_01885

8. Glutamine Ribosylpyrophosphate 5-Phosphate Amidotransferase, EC 2.4.2.14
   H2O + L-Glutamine + PRPP → 5-Phosphoribosylamine + PPi + L-Glutamate + H+  (cytosol)
   Genes: dpd:Deipe_0718 or pgn:PGN_1445

9. Phosphoribosylglycinamide Synthetase, EC 6.3.4.13
   ATP + Glycine + 5-Phosphoribosylamine → GAR + ADP + Phosphate + H+  (cytosol)
   Genes: pgn:PGN_1148

10. Phosphoribosylglycinamide Formyltransferase, EC 2.1.2.2
   10-Formyltetrahydrofolate + GAR ⇌ H+ + Tetrahydrofolate + N-Formyl-GAR  (cytosol)
   Genes: pgn:PGN_1706

11. 10-Formyltetrahydrofolate:5'-phosphoribosyl-5-amino-4-, EC 2.1.2.3
   10-Formyltetrahydrofolate + AICAR ⇌ FAICAR + Tetrahydrofolate  (cytosol)
   Genes: pgi:PG_1397

12. IMP 1,2-hydrolase (decyclizing), EC 2.1.2.3, 3.5.4.10
   FAICAR → H2O + IMP  (cytosol)
   Genes: pgi:PG_1397

13. ADENYLOSUCCINATE-SYNTHASE-RXN, EC 6.3.4.4
   GTP + L-Aspartate + IMP → GDP + Adenylosuccinate + Phosphate + 2 H+  (cytosol)
   Genes: pgn:PGN_1504

14. 6-N-(1,2-dicarboxyethyl)AMP AMP-lyase, EC 4.3.2.2
   Adenylosuccinate ⇌ AMP + Fumarate  (cytosol)
   Genes: pgn:PGN_1220

15. 6-N-(1,2-Dicarboxyethyl)Amp Amp-Lyase, EC 4.3.2.2
   SAICAR ⇌ Fumarate + AICAR  (cytosol)
   Genes: pgn:PGN_1220

16. 5'-AMP nucleotidase, EC 3.1.3.5, 3.1.3.99
   H2O + IMP ⇌ Inosine + Phosphate  (cytosol)
   Genes: pgi:PG_2163 or csh:Closa_3590 or bxy:BXY_10430

17. IMP dehydrogenase, EC 1.1.1.205
   H2O + NAD + IMP ⇌ NADH + H+ + XMP  (cytosol)
   Genes: tko:TK0194 or pgi:PG_0523 or mig:Metig_1011

18. Xanthosine 5'-Phosphate Phosphohydrolase, EC 3.1.3.5
   XMP + H2O → Xanthosine + Phosphate  (cytosol)
   Genes: pgi:PG_2163 or csh:Closa_3590 or bxy:BXY_10430

19. Gmp Synthetase, EC 6.3.4.1, 6.3.5.2
   ATP + NH3 + XMP → PPi + AMP + 3 H+ + GMP  (cytosol)
   Genes: pgn:PGN_0635

20. 5'-AMP nucleotidase, EC 3.1.3.5
   GMP + H2O ⇌ Guanosine + Phosphate  (cytosol)
   Genes: pgi:PG_2163 or csh:Closa_3590 or bxy:BXY_10430

21. Guanylate Kinase, EC 2.7.4.8
   ATP + H+ + GMP ⇌ ADP + GDP  (cytosol)
   Genes: pgn:PGN_1460

22. GMP synthase, EC 6.3.5.2
   H2O + ATP + L-Glutamine + XMP → PPi + AMP + L-Glutamate + 3 H+ + GMP  (cytosol)
   Genes: pgn:PGN_0635

23. Phosphoribosylformylglycinamidine Synthase, EC 6.3.5.3
   N-Formyl-GAR + H2O + ATP + L-Glutamine → 5'-Phosphoribosylformylglycinamidine + ADP + Phosphate + L-Glutamate + H+  (cytosol)
   Genes: pgn:PGN_1666

24. Phosphoribosylformylglycinamidine Cyclo-Ligase, EC 6.3.3.1
   ATP + 5'-Phosphoribosylformylglycinamidine ⇌ AIR + ADP + Phosphate + H+  (cytosol)
   Genes: pgn:PGN_2023

25. dGTP triphosphohydrolase, EC 3.1.5.1
   dGTP + H2O ⇌ Deoxyguanosine + H+ + Triphosphate  (cytosol)
   Genes: pgn:PGN_1948

26. 5-carboxyamino-1-(5-phospho-D-ribosyl)imidazole carboxymutase, EC 5.4.99.18
   5'-Phosphoribosyl-4-carboxy-5-aminoimidazole → 5-phosphoribosyl-5-carboxyaminoimidazole + H+  (cytosol)
   Genes: pgi:PG_0951

27. Adenylate Cyclase, Nucleus, EC 4.6.1.1
   ATP → cAMP + PPi + H+  (cytosol)
   Genes: oxy:HCG48_15465 or lfs:HFV01_24045 or lep:Lepto7376_4199 or pgn:PGN_0608

28. Adenosine 3',5'-Phosphate 5'-Nucleotidohydrolase, Nucleus, EC 3.1.4.17, 3.1.4.53
   H2O + cAMP → AMP + H+  (cytosol)
   Genes: pms:KNP414_03441

29. Guanylate Cyclase, Nucleus, EC 4.6.1.1, 4.6.1.2
   GTP → cGMP + PPi + H+  (cytosol)
   Genes: oxy:HCG48_15465 or lfs:HFV01_24045 or lep:Lepto7376_4199 or pgn:PGN_0608

30. Gtp Diphosphokinase, EC 2.7.6.5
   ATP + GTP ⇌ AMP + 2 H+ + Guanosine 5'-triphosphate,3'-diphosphate  (cytosol)
   Genes: pgn:PGN_1757 or pgn:PGN_0465

31. Guanosine-5'-Triphosphate,3'-Diphosphate Pyrophosphatase, EC 3.6.1.11, 3.6.1.40
   Guanosine 5'-triphosphate,3'-diphosphate + H2O → Guanosine 3',5'-bis(diphosphate) + Phosphate + H+  (cytosol)
   Genes: tav:G4V39_10830 or pgn:PGN_0378 or thet:F1847_00030

32. Guanosine-3',5'-bis(diphosphate) 3'-pyrophosphohydrolase, EC 3.1.7.2
   H2O + Guanosine 3',5'-bis(diphosphate) → PPi + GDP  (cytosol)
   Genes: pgn:PGN_1757 or pgn:PGN_0465

33. APS:ATP adenylyltransferase, EC 2.7.7.53
   ATP + APS → AppppA + Sulfate + H+  (cytosol)
   Genes: mmal:CKJ54_13250 or mdu:MDUV_43190

34. ADP:ATP adenylyltransferase, EC 2.7.7.53
   ATP + ADP → Phosphate + H+ + AppppA  (cytosol)
   Genes: mmal:CKJ54_13250 or mdu:MDUV_43190

35. 5'-Nucleotidase, EC 3.1.3.5
   H2O + AMP → Adenosine + Phosphate  (cytosol)
   Genes: pgi:PG_2163 or csh:Closa_3590 or bxy:BXY_10430

36. Purine Nucleoside Phosphorylase, EC 2.4.2.1
   Phosphate + Adenosine ⇌ Adenine + Ribose 1-phosphate  (cytosol)
   Genes: pgi:PG_0558

37. Amp Phosphoribohydrolase, EC 3.2.2.4
   H2O + AMP ⇌ alpha-D-Ribose 5-phosphate + Adenine  (cytosol)
   Genes: pgi:PG_0948

38. ADENPRIBOSYLTRAN-RXN, EC 2.4.2.7, 2.4.2.8
   PRPP + Adenine → PPi + AMP + H+  (cytosol)
   Genes: pgi:PG_0792

39. Deoxyadenosine:orthophosphate ribosyltransferase, EC 2.4.2.1
   Adenine + deoxyribose-1-phosphate → Phosphate + Deoxyadenosine  (cytosol)
   Genes: pgi:PG_0558

40. Inosine:Phosphate Alpha-D-Ribosyltransferase, EC 2.4.2.1, 2.4.2.15
   HYXN + Ribose 1-phosphate → Phosphate + Inosine  (cytosol)
   Genes: pgi:PG_0558

41. Xanthosine:Orthophosphate Ribosyltransferase, EC 2.4.2.-, 2.4.2.1
   XAN + Ribose 1-phosphate → Phosphate + Xanthosine  (cytosol)
   Genes: pgi:PG_0558

42. Purine Nucleoside Phosphorylase, EC 2.4.2.1, 2.4.2.15
   Guanine + Ribose 1-phosphate → Phosphate + Guanosine  (cytosol)
   Genes: pgi:PG_0558

43. 2'-Deoxyadenosine 5'-monophosphate phosphohydrolase, EC 3.1.3.5
   dAMP + H2O → Deoxyadenosine + Phosphate  (cytosol)
   Genes: pgi:PG_2163 or csh:Closa_3590 or bxy:BXY_10430

44. 2',3'-Cyclic GMP 3'-nucleotidohydrolase, EC 3.1.4.16
   2',3'-Cyclic GMP + H2O ⇌ Gp + H+  (cytosol)
   Genes: pgn:PGN_0282

45. 3'-nucleotidase (GMP), EC 3.1.3.6
   H2O + Gp → Phosphate + Guanosine  (cytosol)
   Genes: pgn:PGN_0282

46. 2',3'-Cyclic AMP 3'-nucleotidohydrolase, EC 3.1.4.16
   2',3'-Cyclic AMP + H2O ⇌ 3'-AMP + H+  (cytosol)
   Genes: pgn:PGN_0282

47. 3'-Adenosine monophosphate phosphohydrolase, EC 3.1.3.6
   H2O + 3'-AMP → Phosphate + Adenosine  (cytosol)
   Genes: pgn:PGN_0282

48. Guanine Deaminase, EC 3.5.4.3
   Guanine + H2O + H+ → XAN + NH3  (cytosol)
   Genes: pgt:PGTDC60_0572

49. Xmp:Pyrophosphate Phosphoribosyltransferase, EC 2.4.2.22, 2.4.2.8
   PRPP + XAN → PPi + H+ + XMP  (cytosol)
   Genes: pgi:PG_0792 or pgi:PG_2147

50. 3.6.4.9-RXN, EC 3.6.1.15, 3.6.1.3, 3.6.1.5
   H2O + ATP → ADP + Phosphate + H+  (cytosol)
   Genes: enn:FRE64_03315 or pgn:PGN_0492 or laj:A0128_13885

51. 2'-Deoxyinosine-5'-triphosphate pyrophosphohydrolase, EC 3.6.1.-, 3.6.1.19
   dITP + H2O → dIMP + PPi + 2 H+  (cytosol)
   Genes: pgn:PGN_0510 or pgi:PG_1703

52. XTP pyrophosphohydrolase, EC 3.6.1.-, 3.6.1.19, 3.6.1.66
   XTP + H2O → PPi + 2 H+ + XMP  (cytosol)
   Genes: pgn:PGN_0510 or pgi:PG_1703

53. GTP diphosphohydrolase (diphosphate-forming), EC 3.6.1.19, 3.6.1.8
   H2O + GTP → PPi + 2 H+ + GMP  (cytosol)
   Genes: pgn:PGN_0510 or pgi:PG_1703

54. 2'-Deoxyguanosine 5'-triphosphate diphosphohydrolase, EC 3.6.1.-, 3.6.1.19
   H2O + dGTP → PPi + 2 H+ + dGMP  (cytosol)
   Genes: pgn:PGN_0510 or pgi:PG_1703

55. 2'-Deoxyguanosine 5'-monophosphate phosphohydrolase, EC 3.1.3.5
   dGMP + H2O → Phosphate + Deoxyguanosine  (cytosol)
   Genes: pgi:PG_2163 or csh:Closa_3590 or bxy:BXY_10430

56. Inosine 5'-triphosphate pyrophosphohydrolase, EC 3.6.1.-, 3.6.1.19, 3.6.1.8
   H2O + ITP → PPi + 2 H+ + IMP  (cytosol)
   Genes: pgn:PGN_0510 or pgi:PG_1703

57. Hypoxanthine Phosphoribosyltransferase, EC 2.4.2.8
   HYXN + PRPP → PPi + H+ + IMP  (cytosol)
   Genes: pgi:PG_0792

58. Diphosphate 5-Phospho-Alpha-D-Ribosyltransferase, EC 2.4.2.22, 2.4.2.7, 2.4.2.8
   PRPP + Guanine → PPi + H+ + GMP  (cytosol)
   Genes: pgi:PG_0792 or pgi:PG_2147

59. Adenylokinase, EC 2.7.4.3
   ATP + AMP + H+ ⇌ 2 ADP  (cytosol)
   Genes: pgn:PGN_0814

60. Deoxyguanosine:orthophosphate ribosyltransferase, EC 2.4.2.1, 2.4.2.4
   Guanine + deoxyribose-1-phosphate → Phosphate + Deoxyguanosine  (cytosol)
   Genes: pgi:PG_0558

61. Deoxyinosine:orthophosphate ribosyltransferase, EC 2.4.2.1, 2.4.2.4
   HYXN + deoxyribose-1-phosphate → Deoxyinosine + Phosphate  (cytosol)
   Genes: pgi:PG_0558

62. Phosphoribosylaminoimidazole-Succinocarboxamide Synthetase, EC 6.3.2.6
   ATP + L-Aspartate + 5'-Phosphoribosyl-4-carboxy-5-aminoimidazole → ADP + Phosphate + 2 H+ + SAICAR  (cytosol)
   Genes: pgn:PGN_0976

Subsystem: Purine metabolism